Path2Models BMID000000141940: Peptidoglycan biosynthesis
Organism: Clostridium botulinum A str. ATCC 3502
15 reactions and 25 genes.
The model assigns no subsystems; reactions are grouped by the KEGG pathway of their KEGG reaction, so a group may be only a fragment of its pathway. Arrows are two-way because the pipeline did not curate directions.

reaction | equation | compartment | EC | gene rule | PMID
UDP-N-acetylmuramoyl-L-alanyl-D-glutamyl-meso-2,6-diaminoheptanedioate:D-alanyl-D-alanine ligase(ADP-forming) | H(+) + UDP-N-acetylmuramoyl-L-alanyl-D-glutamyl-6-carboxy-L-lysyl-D-alanyl-D-alanine + ADP + phosphate <=> UDP-N-acetylmuramoyl-L-alanyl-D-gamma-glutamyl-meso-2,6-diaminoheptanedioate(4-) + ATP + D-alanyl-D-alanine | intracellular | 6.3.2.10, 6.3.2.15 | CBO_RS07260 [CBO1458] or MetaCyc_GJ72_1520_MONOMER | -
D-alanine:D-alanine ligase (ADP-forming) | H(+) + D-alanyl-D-alanine + ADP + phosphate <=> 2 D-alanine zwitterion + ATP | intracellular | 6.3.2.4 | CBO_RS02450 [CBO0452] or MetaCyc_GJ72_513_MONOMER | -
UDP-N-acetylmuramoyl-L-alanyl-D-glutamyl-L-lysine:alanyl-D-alanine ligase (ADP-forming) | H(+) + ADP + UDP-N-acetyl-alpha-D-muramoyl-L-alanyl-gamma-D-glutamyl-L-lysyl-D-alanyl-D-alanine + phosphate <=> ATP + D-alanyl-D-alanine + UDP-N-acetylmuramoyl-L-alanyl-D-gamma-glutamyl-L-lysine(3-) | intracellular | 6.3.2.10 | CBO_RS07260 [CBO1458] | -
UDP-N-acetylmuramoyl-L-alanyl-D-glutamate:L-lysine gamma-ligase (ADP-forming) | H(+) + ADP + UDP-N-acetylmuramoyl-L-alanyl-D-gamma-glutamyl-L-lysine(3-) + phosphate <=> ATP + L-lysinium(1+) + UDP-N-acetylmuramoyl-L-alanyl-D-glutamate(4-) | intracellular | 6.3.2.7 | MetaCyc_GJ72_1519_MONOMER | -
UDP-N-acetylmuramoyl-L-alanyl-D-glutamate:(L)-meso-2,6-diaminoheptanedioate gamma-ligase (ADP-forming) | H(+) + UDP-N-acetylmuramoyl-L-alanyl-D-gamma-glutamyl-meso-2,6-diaminoheptanedioate(4-) + ADP + phosphate <=> ATP + meso-2,6-diaminopimelic acid dizwitterion + UDP-N-acetylmuramoyl-L-alanyl-D-glutamate(4-) | intracellular | 6.3.2.13 | CBO_RS07255 [CBO1457] or MetaCyc_GJ72_1519_MONOMER | -
UDP-N-acetylmuramoyl-L-alanine:D-glutamate ligase(ADP-forming) | H(+) + ADP + phosphate + UDP-N-acetylmuramoyl-L-alanyl-D-glutamate(4-) <=> UDP-N-acetylmuramoyl-L-alaninate(3-) + ATP + D-glutamate | intracellular | 6.3.2.9 | murD [CBO3516] or MetaCyc_GJ72_3663_MONOMER | -
UDP-N-acetylmuramate:L-alanine ligase (ADP-forming) | H(+) + UDP-N-acetylmuramoyl-L-alaninate(3-) + ADP + phosphate <=> ATP + L-alanine zwitterion + UDP-N-acetyl-alpha-D-muramate | intracellular | 6.3.2.8 | murC [CBO3548] or MetaCyc_GJ72_3697_MONOMER | -
UDP-N-acetylmuramate:NADP+ oxidoreductase | H(+) + NADH(2-) + UDP-N-acetyl-3-O-(1-carboxylatovinyl)-alpha-D-glucosamine <=> UDP-N-acetyl-alpha-D-muramate + NAD(+) | intracellular | 1.1.1.158 | murB [CBO3378] | -
UDP-N-acetylmuramate:NADP+ oxidoreductase | H(+) + UDP-N-acetyl-3-O-(1-carboxylatovinyl)-alpha-D-glucosamine + NADPH <=> NADP(+) + UDP-N-acetyl-alpha-D-muramate | intracellular | 1.1.1.158 | murB [CBO3378] or MetaCyc_GJ72_3506_MONOMER | -
undecaprenyl-diphosphate phosphohydrolase | H2O + Undecaprenyl diphosphate <=> H(+) + ditrans,octacis-undecaprenyl phosphate + phosphate | intracellular | 3.6.1.27 | CBO_RS01765 [CBO0320] or CBO_RS02235 [CBO0414] or MetaCyc_GJ72_372_MONOMER or MetaCyc_GJ72_467_MONOMER | -
UDPMurAc(oyl-L-Ala-D-gamma-Glu-L-Lys-D-Ala-D-Ala):undecaprenyl-phosphate phospho-N-acetylmuramoyl-pentapeptide-transferase | undecaprenyldiphosphonato-N-acetylmuramoyl-L-alanyl-D-gamma-glutamyl-L-lysyl-D-alanyl-D-alanine + UMP(2-) <=> UDP-N-acetyl-alpha-D-muramoyl-L-alanyl-gamma-D-glutamyl-L-lysyl-D-alanyl-D-alanine + ditrans,octacis-undecaprenyl phosphate | intracellular | 2.7.8.13 | mraY [CBO1459] | -
UDP-N-acetylmuramoyl-L-alanyl-gamma-D-glutamyl-meso-2,6-diaminopimeloyl-D-alanyl-D-alanine:undecaprenyl-phosphate phospho-N-acetylmuramoyl-pentapeptide-transferase | UDP-N-acetylmuramoyl-L-alanyl-D-glutamyl-6-carboxy-L-lysyl-D-alanyl-D-alanine + ditrans,octacis-undecaprenyl phosphate <=> N-acetylmuramoyl-L-alanyl-D-glutamyl-meso-2,6-diaminopimelyl-D-alanyl-D-alanine-diphosphoundecaprenol + UMP(2-) | intracellular | 2.7.8.13 | mraY [CBO1459] or MetaCyc_GJ72_949_MONOMER or MetaCyc_GJ72_1521_MONOMER | -
UDP-N-acetyl-D-glucosamine:undecaprenyl-diphospho-N-acetylmuramoyl-L-alanyl-gamma-D-glutamyl-meso-2,6-diaminopimeloyl-D-alanyl-D-alanine 4-beta-N-acetylglucosaminlytransferase | H(+) + N-acetylmuramoyl-L-alanyl-D-glutamyl-meso-2,6-diaminopimelyl-D-alanyl-D-alanine-diphosphoundecaprenyl-N-acetylglucosamine + UDP <=> N-acetylmuramoyl-L-alanyl-D-glutamyl-meso-2,6-diaminopimelyl-D-alanyl-D-alanine-diphosphoundecaprenol + UDP-N-acetyl-alpha-D-glucosamine(2-) | intracellular | 2.4.1.227 | CBO_RS13535 [CBO2761] or MetaCyc_GJ72_2846_MONOMER | -
Phosphoenolpyruvate:UDP-N-acetyl-D-glucosamine 1-carboxyvinyl-transferase | UDP-N-acetyl-alpha-D-glucosamine(2-) + phosphoenolpyruvate <=> UDP-N-acetyl-3-O-(1-carboxylatovinyl)-alpha-D-glucosamine + phosphate | intracellular | 2.5.1.7 | murA [CBO0159] or CBO_RS17730 [CBO3566] or MetaCyc_GJ72_197_MONOMER or MetaCyc_GJ72_3715_MONOMER | -
UDP-N-acetyl-D-glucosamine:N-acetyl-alpha-D-muramyl(oyl-L-Ala-gamma-D-Glu-L-Lys-D-Ala-D-Ala)-diphosphoundecaprenol 4-beta-N-acetylglucosaminlytransferase | H(+) + undecaprenyldiphosphonato-N-acetyl-(N-acetylglucosaminyl)muramoyl-L-alanyl-gamma-D-glutamyl-L-lysyl-D-alanyl-D-alanine + UDP <=> undecaprenyldiphosphonato-N-acetylmuramoyl-L-alanyl-D-gamma-glutamyl-L-lysyl-D-alanyl-D-alanine + UDP-N-acetyl-alpha-D-glucosamine(2-) | intracellular | 2.4.1.227 | CBO_RS13535 [CBO2761] or MetaCyc_GJ72_2846_MONOMER | -

Genes: CBO_RS07260, MetaCyc_GJ72_1520_MONOMER, CBO_RS07255, MetaCyc_GJ72_1519_MONOMER, murC, MetaCyc_GJ72_3697_MONOMER, murD, MetaCyc_GJ72_3663_MONOMER, CBO_RS02450, MetaCyc_GJ72_513_MONOMER, murA, CBO_RS17730, MetaCyc_GJ72_197_MONOMER, MetaCyc_GJ72_3715_MONOMER, murB, MetaCyc_GJ72_3506_MONOMER, CBO_RS01765, CBO_RS02235, MetaCyc_GJ72_372_MONOMER, MetaCyc_GJ72_467_MONOMER, CBO_RS13535, MetaCyc_GJ72_2846_MONOMER, mraY, MetaCyc_GJ72_949_MONOMER, MetaCyc_GJ72_1521_MONOMER